Gut microbiome atlas model msp_1299: Fructose and mannose metabolism
Organism: Faecalitalea sp. Marseille-P3755 (metagenomic species pangenome msp_1299)
4 reactions.
The model file names no subsystems; reactions are grouped by the subsystem or pathway that their identifiers have in BiGG, VMH, KEGG or MetaCyc, so a group may be only a fragment of its pathway.

- GTP + D-Mannose1-phosphate ⇌ PPi + GDP-mannose in the cytosol. GTP:alpha-D-mannose-1-phosphate guanylyltransferase (EC 2.7.7.13), no gene assigned.
- D-fructose-1-phosphate → Glycerone-phosphate + D-Glyceraldehyde in the cytosol. D-Fructose 1-phosphate D-glyceraldehyde-3-phosphate-lyase (EC 4.1.2.13), no gene assigned.
- H+ + D-Mannose + Protein N-pros-phosphohistidine → D-mannose-6-phosphate + Protein histidine in the cytosol. Protein-N(pai)-phosphohistidine:sugar N(pai)-phosphotransferase (EC 2.7.1.69), no gene assigned.
- H+ + D-Mannitol + Protein N-pros-phosphohistidine → D-mannitol-1-phosphate + Protein histidine in the cytosol. Protein-N(pai)-phosphohistidine:sugar N(pai)-phosphotransferase (EC 2.7.1.69), no gene assigned.